One subsystem of 2020948.0 (lanl/friendlyNets), a genome-scale metabolic model of Romboutsia maritimum: 23 reactions and 10 genes.
The model file names no subsystems; reactions are grouped by the subsystem or pathway that their identifiers have in BiGG, VMH, KEGG or MetaCyc, so a group may be only a fragment of its pathway.

1. (3R)-3-Hydroxybutanoyl-[acyl-carrier-protein] hydro-lyase, EC 2.3.1.85, 2.3.1.86, 4.2.1.58
   (R)-3-Hydroxyoctanoyl-[acyl-carrier protein] <=> (2E)-Octenoyl-[acp] + H2O  (cytosol)
   Genes: WP_095406460.1

2. (3R)-3-Hydroxybutanoyl-[acyl-carrier-protein] hydro-lyase, EC 4.2.1.58
   (R)-3-Hydroxybutanoyl-[acyl-carrier protein] <=> But-2-enoyl-[acyl-carrier protein] + H2O  (cytosol)
   Genes: WP_095406460.1

3. (3R)-3-Hydroxypalmitoyl-[acyl-carrier-protein] hydro-lyase, EC 2.3.1.85, 2.3.1.86, 4.2.1.59
   HMA <=> (2E)-Tetradecenoyl-[acp] + H2O  (cytosol)
   Genes: WP_095406460.1

4. (3R)-3-Hydroxypalmitoyl-[acyl-carrier-protein]:NADP+ oxidoreductase, EC 1.1.1.100, 2.3.1.85, 2.3.1.86
   R-3-hydroxypalmitoyl-acyl-carrierprotein- + NADP <=> 3-oxohexadecanoyl-acp + NADPH  (cytosol)
   Genes: WP_095406463.1

5. (3R)-3-Hydroxydodecanoyl-[acyl-carrier-protein]:NADP+ oxidoreductase, EC 1.1.1.100, 2.3.1.85, 2.3.1.86
   D-3-Hydroxydodecanoyl-[acp] + NADP <=> NADPH + 3-oxododecanoyl-acp  (cytosol)
   Genes: WP_095406463.1

6. (3R)-3-Hydroxydecanoyl-[acyl-carrier-protein]:NADP+ oxidoreductase, EC 1.1.1.100, 2.3.1.85, 2.3.1.86
   (R)-3-Hydroxydecanoyl-[acyl-carrier protein] + NADP <=> 3-oxodecanoyl-acp + NADPH + H+  (cytosol)
   Genes: WP_095406463.1

7. (3R)-3-Hydroxyhexanoyl-[acyl-carrier-protein]:NADP+ oxidoreductase, EC 1.1.1.100, 2.3.1.85, 2.3.1.86
   D-3-Hydroxyhexanoyl-[acp] + NADP <=> NADPH + 3-Oxohexanoyl-[acp]  (cytosol)
   Genes: WP_095406463.1

8. (3R)-3-Hydroxybutanoyl-[acyl-carrier-protein] hydro-lyase, EC 2.3.1.85, 2.3.1.86, 4.2.1.58
   D-3-Hydroxyhexanoyl-[acp] <=> (2E)-Hexenoyl-[acp] + H2O  (cytosol)
   Genes: WP_095406460.1

9. (3R)-3-Hydroxybutanoyl-[acyl-carrier protein]:NADP+ oxidoreductase, EC 1.1.1.100, 2.3.1.85, 2.3.1.86
   NADP + (R)-3-Hydroxybutanoyl-[acyl-carrier protein] <=> NADPH + Acetoacetyl-ACP  (cytosol)
   Genes: WP_095406463.1

10. (3R)-3-Hydroxytetradecanoyl-[acyl-carrier-protein]:NADP+ oxidoreductase, EC 1.1.1.100, 2.3.1.85, 2.3.1.86
   NADP + HMA <=> NADPH + 3-oxotetradecanoyl-acp  (cytosol)
   Genes: WP_095406463.1

11. (3R)-3-Hydroxybutanoyl-[acyl-carrier-protein] hydro-lyase, EC 2.3.1.85, 2.3.1.86, 4.2.1.58
   D-3-Hydroxydodecanoyl-[acp] <=> (2E)-Dodecenoyl-[acp] + H2O  (cytosol)
   Genes: WP_095406460.1

12. Acetyl-CoA:carbon-dioxide ligase (ADP-forming), EC 6.4.1.2
   ATP + Acetyl-CoA + H2CO3 => ADP + Phosphate + H+ + Malonyl-CoA  (cytosol)
   Genes: WP_095406375.1 or WP_095406457.1 or WP_095406375.1 or WP_095406458.1

13. Malonyl-CoA:[acyl-carrier-protein] S-malonyltransferase, EC 2.3.1.39, 2.3.1.85, 2.3.1.86
   H+ + Malonyl-CoA + ACP <=> CoA + Malonyl-acyl-carrierprotein-  (cytosol)
   Genes: WP_095406464.1 or WP_095406611.1 or WP_095406466.1

14. butyryl-[acyl-carrier protein]:malonyl-[acyl-carrier-protein] C-acyltransferase (decarboxylating), EC 2.3.1.179, 2.3.1.180, 2.3.1.41
   Butyryl-ACP + Malonyl-acyl-carrierprotein- => 3-Oxohexanoyl-[acp] + CO2 + ACP  (cytosol)
   Genes: WP_095406462.1

15. acetyl-CoA:[acyl-carrier-protein] S-acetyltransferase, EC 2.3.1.179, 2.3.1.180, 2.3.1.38
   Acetyl-CoA + ACP <=> CoA + Acetyl-ACP  (cytosol)
   Genes: WP_095406611.1 or WP_095406466.1

16. Acyl-[acyl-carrier-protein]:malonyl-[acyl-carrier-protein] C-acyltransferase (decarboxylating), EC 2.3.1.179, 2.3.1.180, 2.3.1.41
   Acetyl-ACP + Malonyl-acyl-carrierprotein- => CO2 + Acetoacetyl-ACP + ACP  (cytosol)
   Genes: WP_095406462.1

17. hexanoyl-[acyl-carrier protein]:malonyl-[acyl-carrier-protein] C-acyltransferase (decarboxylating), EC 2.3.1.179, 2.3.1.180, 2.3.1.41
   Hexanoyl-ACP + H+ + Malonyl-acyl-carrierprotein- => 3-oxooctanoyl-acp + CO2 + ACP  (cytosol)
   Genes: WP_095406462.1

18. (3R)-3-Hydroxyoctanoyl-[acyl-carrier-protein]:NADP+ oxidoreductase, EC 1.1.1.100, 2.3.1.85, 2.3.1.86
   NADP + (R)-3-Hydroxyoctanoyl-[acyl-carrier protein] <=> NADPH + H+ + 3-oxooctanoyl-acp  (cytosol)
   Genes: WP_095406463.1

19. FabH, EC 2.3.1.180
   Acetyl-CoA + Malonyl-acyl-carrierprotein- => Acetoacetyl-ACP + CoA + CO2  (cytosol)
   Genes: WP_095406467.1

20. Decanoyl-[acyl-carrier protein]:malonyl-[acyl-carrier-protein] C-acyltransferase (decarboxylating), EC 2.3.1.179, 2.3.1.180, 2.3.1.41
   Decanoyl-ACP + Malonyl-acyl-carrierprotein- => 3-oxododecanoyl-acp + CO2 + ACP  (cytosol)
   Genes: WP_095406462.1

21. dodecanoyl-[acyl-carrier-protein]:malonyl-[acyl-carrier-protein] C-acyltransferase (decarboxylating), EC 2.3.1.179, 2.3.1.180, 2.3.1.41
   Dodecanoyl-ACP + Malonyl-acyl-carrierprotein- => 3-oxotetradecanoyl-acp + CO2 + ACP  (cytosol)
   Genes: WP_095406462.1

22. Tetradecanoyl-[acyl-carrier protein]:malonyl-[acyl-carrier-protein] C-acyltransferase (decarboxylating), EC 2.3.1.179, 2.3.1.180, 2.3.1.41
   Myristoyl-ACP + Malonyl-acyl-carrierprotein- => CO2 + 3-oxohexadecanoyl-acp + ACP  (cytosol)
   Genes: WP_095406462.1

23. Octanoyl-[acyl-carrier protein]:malonyl-[acyl-carrier-protein] C-acyltransferase (decarboxylating), EC 2.3.1.179, 2.3.1.180, 2.3.1.41
   Octanoyl-ACP + Malonyl-acyl-carrierprotein- => CO2 + 3-oxodecanoyl-acp + ACP  (cytosol)
   Genes: WP_095406462.1

Subsystem: Fatty acid biosynthesis